iIT341_active (SystemsBioinformatics/ecmtool): TCA cycle
Organism: Helicobacter pylori 26695
3 reactions and 8 genes.
The model file names no subsystems; reactions are grouped by the subsystem or pathway that their identifiers have in BiGG, VMH, KEGG or MetaCyc, so a group may be only a fragment of its pathway.

1. 2-oxoglutarate synthase (rev), EC 1.2.7.3
   2-Oxoglutarate + CoA + Oxidized ferredoxin + H+ → CO2 + Reduced ferredoxin + Succinyl-CoA  (cytosol)
   Genes: oorC [HP0591] and oorD [HP0588] and oorB [HP0590] and oorA [HP0589]

2. FRD5, EC 1.3.99.1
   Fumarate + Menaquinol 6 ⇌ Menaquinone 6 + Succinate  (cytosol)
   Genes: HP0192 and frdB [HP0191] and HP0193

3. MDH4, EC 1.1.99.16
   L-Malate + Menaquinone 6 → Menaquinol 6 + Oxaloacetate  (cytosol)
   Genes: HP0086